Cardiolipin Biosynthesis CL(a-13:0/i-20:0/i-18:0/a-15:0)[rac] (PW555192)

Organism: Mus musculus
Category: Metabolic
Propagated by homology from PW498842

Summary:
Cardiolipin (CL) is an important component of the inner mitochondrial membrane where it constitutes about 20% of the total lipid composition. It is essential for the optimal function of numerous enzymes that are involved in mitochondrial energy metabolism (Wikipedia). Cardiolipin biosynthesis occurs mainly in the mitochondria, but there also exists an alternative synthesis route for CDP-diacylglycerol that takes place in the endoplasmic reticulum. This second route may supplement this pathway. All membrane-localized enzymes are coloured dark green in the image. First, dihydroxyacetone phosphate (or glycerone phosphate) from glycolysis is used by the cytosolic enzyme glycerol-3-phosphate dehydrogenase [NAD(+)] to synthesize sn-glycerol 3-phosphate. Second, the mitochondrial outer membrane enzyme glycerol-3-phosphate acyltransferase esterifies an acyl-group to the sn-1 position of sn-glycerol 3-phosphate to form 1-acyl-sn-glycerol 3-phosphate (lysophosphatidic acid or LPA). Third, the enzyme 1-acyl-sn-glycerol-3-phosphate acyltransferase converts LPA into phosphatidic acid (PA or 1,2-diacyl-sn-glycerol 3-phosphate) by esterifying an acyl-group to the sn-2 position of the glycerol backbone. PA is then transferred to the inner mitochondrial membrane to continue cardiolipin synthesis. Fourth, magnesium-dependent phosphatidate cytidylyltransferase catalyzes the conversion of PA into CDP-diacylglycerol. Fifth, CDP-diacylglycerol--glycerol-3-phosphate 3-phosphatidyltransferase synthesizes phosphatidylglycerophosphate (PGP). Sixth, phosphatidylglycerophosphatase and protein-tyrosine phosphatase dephosphorylates PGP to form phosphatidylglycerol (PG). Last, cardiolipin synthase catalyzes the synthesis of cardiolipin by transferring a phosphatidyl group from a second CDP-diacylglycerol to PG. It requires a divalent metal cation cofactor.

Reactions among these elements:
1. Dihydroxyacetone phosphate + NADH => Glycerol 3-phosphate + NAD; catalysed by Glycerol-3-phosphate dehydrogenase [NAD(+)], cytoplasmic (Gpd1)
2. Anteisotridecanoyl-CoA + Glycerol 3-phosphate => Coenzyme A + LysoPA(a-13:0/0:0); catalysed by Glycerol-3-phosphate acyltransferase
3. LysoPA(a-13:0/0:0) + Isoeicosanoyl-CoA => PA(a-13:0/i-20:0) + Coenzyme A; catalysed by 1-Acyl-sn-glycerol-3-phosphate acyltransferase epsilon
4. Cytidine triphosphate + PA(a-13:0/i-20:0) => Pyrophosphate + CDP-DG(a-13:0/i-20:0); catalysed by Phosphatidate cytidylyltransferase 2
5. CDP-DG(a-13:0/i-20:0) + Glycerol 3-phosphate => PGP(a-13:0/i-20:0) + Cytidine monophosphate; catalysed by CDP-diacylglycerol--glycerol-3-phosphate 3-phosphatidyltransferase, mitochondrial

Proteins:
Glycerol-3-phosphate dehydrogenase [NAD(+)], cytoplasmic (Gpd1, P13707); Glycerol-3-phosphate dehydrogenase [NAD(+)], cytoplasmic (Gpd1, Q5DTS5); 1-Acyl-sn-glycerol-3-phosphate acyltransferase epsilon (Agpat5, Q9D1E8); 1-acyl-sn-glycerol-3-phosphate acyltransferase epsilon (Agpat5, Q8CGN6); Phosphatidate cytidylyltransferase 2 (Cds2, Q99L43); Phosphatidate cytidylyltransferase 2 (Cds2, Q6NSU1); CDP-diacylglycerol--glycerol-3-phosphate 3-phosphatidyltransferase, mitochondrial (Pgs1, Q8BHF7); CDP-diacylglycerol--glycerol-3-phosphate 3-phosphatidyltransferase, mitochondrial (Pgs1, Q8R4R7); Phosphatidylglycerophosphatase and protein-tyrosine phosphatase 1 (Ptpmt1, Q66GT5); Phosphatidylglycerophosphatase and protein-tyrosine phosphatase 1 (Ptpmt1, Q9D622); Glycerol-3-phosphate acyltransferase; Cardiolipin synthase

Genes in the diagram:
Gpam, Crls1

Metabolites:
Anteisotridecanoyl-CoA; CDP-DG(a-13:0/i-20:0); CDP-DG(i-18:0/a-15:0); Coenzyme A; Cytidine monophosphate; Cytidine triphosphate; Dihydroxyacetone phosphate; Glycerol 3-phosphate; Hydrogen Ion; Isoeicosanoyl-CoA; LysoPA(a-13:0/0:0); NAD; NADH; PA(a-13:0/i-20:0); PG(16:0/16:0); PGP(a-13:0/i-20:0); Phosphate; Pyrophosphate; Water